Pathway: Quorum sensing - Helicobacter pylori oki673
KEGG pathway hpyg02024
Organism: Helicobacter pylori oki673 (Prokaryotes > Bacteria > Campylobacterota > Helicobacter)
Projected from a reference pathway through KEGG orthologs, so not all of it need apply to this organism.
Only part of this genome's gene assignments is listed here.
Class: Cellular Processes > Cellular community - prokaryotes

Interactions and regulation (reference wiring, genes placed by orthology)
  HPOKI673_00605 [luxS] is linked to R-THMF (relation type not given).

Genes
  HPOKI673_04065: GTP cyclohydrolase [K01497; EC 3.5.4.25]
  HPOKI673_00740: phospho-2-dehydro-3-deoxyheptonate aldolase [K01626; EC 2.5.1.54]
  HPOKI673_06450: anthranilate synthase [K01657; EC 4.1.3.27]
  HPOKI673_06445: anthranilate synthase subunit II [K01658; EC 4.1.3.27]
  secA (HPOKI673_03975): preprotein translocase subunit SecA [K03070; EC 7.4.2.8]
  HPOKI673_05735: signal recognition particle [K03106; EC 3.6.5.4]
  HPOKI673_07235: insertase [K03217]
  HPOKI673_00605: S-ribosylhomocysteinase [K07173; EC 4.4.1.21]
  HPOKI673_07530: riboflavin biosynthesis protein RibG [K11752; EC 3.5.4.26, 1.1.1.193]
